Pathway: Oxidative phosphorylation - Xanthomonas sp. CPBF 426
KEGG pathway xaz00190
Organism: Xanthomonas sp. CPBF 426 (Prokaryotes > Bacteria > other Gammaproteobacteria > Xanthomonas)
The steps and any description are KEGG's general ones. This genome's genes are matched to them by orthology.
Only part of this genome's gene assignments is listed here.
Class: Metabolism > Energy metabolism

## Reactions
- Succinate + Quinone => Fumarate + Hydroquinone. Quinone + Succinate <=> Hydroquinone + Fumarate (R02164, EC 1.3.5.1). Catalysed by succinate dehydrogenase flavoprotein subunit: XSP_002163; succinate dehydrogenase cytochrome b subunit: sdhC (XSP_002165); succinate dehydrogenase membrane anchor subunit: sdhD (XSP_002164).
- Ubiquinone + NADH + H+ => Ubiquinol + NAD+. Ubiquinone + NADH + H+ + 4 H+ <=> Ubiquinol + NAD+ + 4 H+ (R11945, EC 7.1.1.2). Catalysed by NADH-quinone oxidoreductase subunit B: XSP_002540; NADH-quinone oxidoreductase subunit E: nuoE (XSP_002537); NADH-quinone oxidoreductase subunit F: nuoF (XSP_002536); NADH-quinone oxidoreductase subunit G: nuoG (XSP_002535); NADH-quinone oxidoreductase subunit H: nuoH (XSP_002534); NADH-quinone oxidoreductase subunit I: nuoI (XSP_002533); NADH-quinone oxidoreductase subunit J: XSP_002532; NADH-quinone oxidoreductase subunit K: nuoK (XSP_002531); NADH-quinone oxidoreductase subunit L: nuoL (XSP_002530); NADH-quinone oxidoreductase subunit N: nuoN (XSP_002528).

## Other genes on the map
- petA (XSP_002349): ubiquinol-cytochrome c reductase iron-sulfur subunit [K00411; EC 7.1.1.8]
- cydX (XSP_002260): cytochrome bd-I ubiquinol oxidase subunit X [K00424; EC 7.1.1.7]
- cydB (XSP_002259): cytochrome bd ubiquinol oxidase subunit II [K00426; EC 7.1.1.7]
- cydB (XSP_002792): cytochrome bd ubiquinol oxidase subunit II [K00426; EC 7.1.1.7]
- ppk1 (XSP_001021): polyphosphate kinase [K00937; EC 2.7.4.1]
- ppa (XSP_003184): inorganic pyrophosphatase [K01507; EC 3.6.1.1]
- atpB (XSP_003391): F-type H+-transporting ATPase subunit a [K02108]
- atpE (XSP_003390): F-type H+-transporting ATPase subunit c [K02110]
- atpD (XSP_003385): F-type H+/Na+-transporting ATPase subunit beta [K02112; EC 7.1.2.2, 7.2.2.1]
- atpG (XSP_003386): F-type H+-transporting ATPase subunit gamma [K02115]
- XSP_003721: protoheme IX farnesyltransferase [K02257; EC 2.5.1.141]
- ctaD (XSP_003729): cytochrome c oxidase subunit I [K02274; EC 7.1.1.9]
- coxB (XSP_003730): cytochrome c oxidase subunit II [K02275; EC 7.1.1.9]
- cyoA (XSP_001250): cytochrome o ubiquinol oxidase subunit II [K02297; EC 7.1.1.3]
- cyoB (XSP_001251): cytochrome o ubiquinol oxidase subunit I [K02298; EC 7.1.1.3]
- cyoC (XSP_001252): cytochrome o ubiquinol oxidase subunit III [K02299]
- cyoD (XSP_001253): cytochrome o ubiquinol oxidase subunit IV [K02300]
- ppk2 (XSP_000925): polyphosphate kinase [K22468; EC 2.7.4.34]

## Modules complete in this genome
- NADH:quinone oxidoreductase, prokaryotes (M00144)
- Succinate dehydrogenase, prokaryotes (M00149)
- Cytochrome bc1 complex respiratory unit (M00151)
- Cytochrome c oxidase, prokaryotes (M00155)
- Cytochrome o ubiquinol oxidase (M00417)
- F-type ATPase, prokaryotes and chloroplasts (M00157)
